Cardiolipin Biosynthesis CL(i-12:0/a-13:0/i-17:0/i-13:0) (SMP0049649, PW050557)

Organism: Homo sapiens
Category: Disease

Summary:
Cardiolipin (CL) is an important component of the inner mitochondrial membrane where it constitutes about 20% of the total lipid composition. It is essential for the optimal function of numerous enzymes that are involved in mitochondrial energy metabolism. (Wikipedia) Cardiolipin biosynthesis occurs mainly in the mitochondria, but there also exists an alternative synthesis route for CDP-diacylglycerol that takes place in the endoplasmic reticulum. This second route may supplement this pathway. All membrane-localized enzymes are coloured dark green in the image. First, dihydroxyacetone phosphate (or glycerone phosphate) from glycolysis is used by the cytosolic enzyme glycerol-3-phosphate dehydrogenase [NAD(+)] to synthesize sn-glycerol 3-phosphate. Second, the mitochondrial outer membrane enzyme glycerol-3-phosphate acyltransferase esterifies an acyl-group to the sn-1 position of sn-glycerol 3-phosphate to form 1-acyl-sn-glycerol 3-phosphate (lysophosphatidic acid or LPA). Third, the enzyme 1-acyl-sn-glycerol-3-phosphate acyltransferase converts LPA into phosphatidic acid (PA or 1,2-diacyl-sn-glycerol 3-phosphate) by esterifying an acyl-group to the sn-2 position of the glycerol backbone. PA is then transferred to the inner mitochondrial membrane to continue cardiolipin synthesis. Fourth, magnesium-dependent phosphatidate cytidylyltransferase catalyzes the conversion of PA into CDP-diacylglycerol. Fifth, CDP-diacylglycerol--glycerol-3-phosphate 3-phosphatidyltransferase synthesizes phosphatidylglycerophosphate (PGP). Sixth, phosphatidylglycerophosphatase and protein-tyrosine phosphatase dephosphorylates PGP to form phosphatidylglycerol (PG). Last, cardiolipin synthase catalyzes the synthesis of cardiolipin by transferring a phosphatidyl group from a second CDP-diacylglycerol to PG. It requires a divalent metal cation cofactor. Newly synthesized cardiolipins undergo remodeling, a process carried out by the enzyme tafazzin. A mutated tafazzin gene disrupts this post-synthetic remodeling and causes Barth syndrome (BTHS), an X-linked human disease (PMID: 16973164). BTHS patients seem to lack acyl specificity and consequently, many potential cardiolipin species can exist (PMID: 16226238).

Reactions:
1. NADH + Dihydroxyacetone phosphate + Hydrogen Ion => NAD + Glycerol 3-phosphate; enzyme: Glycerol-3-phosphate dehydrogenase [NAD(+)], cytoplasmic (GPD1)
2. Isododecanoyl-CoA + Glycerol 3-phosphate => Coenzyme A + LPA(i-12:0/0:0); enzyme: Glycerol-3-phosphate acyltransferase 1, mitochondrial (GPAM)
3. LPA(i-12:0/0:0) + Anteisotridecanoyl-CoA => Coenzyme A + PA(i-12:0/a-13:0); enzyme: 1-acyl-sn-glycerol-3-phosphate acyltransferase epsilon (AGPAT5)
4. Cytidine triphosphate + PA(i-12:0/a-13:0) => CDP-DG(i-12:0/a-13:0) + Pyrophosphate; enzyme: Phosphatidate cytidylyltransferase 2 (CDS2); EC 2.7.7.41
5. CDP-DG(i-12:0/a-13:0) + Glycerol 3-phosphate => Cytidine monophosphate + PGP(i-12:0/a-13:0); enzyme: CDP-diacylglycerol--glycerol-3-phosphate 3-phosphatidyltransferase, mitochondrial (PGS1); EC 2.7.8.5
6. Water + PGP(i-12:0/a-13:0) => PG(i-12:0/a-13:0) + Phosphate; enzyme: Phosphatidylglycerophosphatase and protein-tyrosine phosphatase 1 (PTPMT1)
7. PG(i-12:0/a-13:0) + CDP-DG(i-17:0/i-13:0) => Cytidine monophosphate + CL(i-12:0/a-13:0/i-17:0/i-13:0); enzyme: Cardiolipin synthase (CRLS1)

Linked pathways:
Glycolysis via Dihydroxyacetone phosphate

Proteins:
Phosphatidate cytidylyltransferase 2 (CDS2, O95674); Cardiolipin synthase (CRLS1, Q9UJA2); CDP-diacylglycerol--glycerol-3-phosphate 3-phosphatidyltransferase, mitochondrial (PGS1, Q32NB8); Glycerol-3-phosphate acyltransferase 1, mitochondrial (GPAM, Q9HCL2); Glycerol-3-phosphate dehydrogenase [NAD(+)], cytoplasmic (GPD1, P21695); Phosphatidylglycerophosphatase and protein-tyrosine phosphatase 1 (PTPMT1, Q8WUK0); 1-acyl-sn-glycerol-3-phosphate acyltransferase epsilon (AGPAT5, Q9NUQ2)

Metabolites:
Anteisotridecanoyl-CoA; CDP-DG(i-12:0/a-13:0); CDP-DG(i-17:0/i-13:0); CL(i-12:0/a-13:0/i-17:0/i-13:0); Coenzyme A; Cytidine monophosphate; Cytidine triphosphate; Dihydroxyacetone phosphate; Glycerol 3-phosphate; Hydrogen Ion; Isododecanoyl-CoA; LPA(i-12:0/0:0); NAD; NADH; PA(i-12:0/a-13:0); PG(i-12:0/a-13:0); PGP(i-12:0/a-13:0); Phosphate; Pyrophosphate; Water

References:
PMID 16678169, PMID 21173190, PMID 22409430, PMID 18238778, PMID 16460752, PMID 24549054, PMID 7772607, PMID 14702039, PMID 17974005